Carbon metabolism - Streptomyces rectiverticillatus
KEGG pathway srk01200
Organism: Streptomyces rectiverticillatus (Prokaryotes > Bacteria > Actinomycetota > Streptomyces)
Genes are placed on KEGG's reference pathway by orthology. The organism may not use every step.
Class: Pathway map

Pentose phosphate pathway (Pentose phosphate cycle) (module M00004, complete in this genome)
(1) beta-D-Glucose 6-phosphate => D-Glucono-1,5-lactone 6-phosphate. beta-D-Glucose 6-phosphate + NADP+ <=> D-Glucono-1,5-lactone 6-phosphate + NADPH + H+ (R02736, EC 1.1.1.363, 1.1.1.49). Catalysed by glucose-6-phosphate 1-dehydrogenase: FGW37_08085. Alternatively: beta-D-Glucose 6-phosphate + NAD+ <=> D-Glucono-1,5-lactone 6-phosphate + NADH + H+ (R10907, EC 1.1.1.363). Catalysed by glucose-6-phosphate 1-dehydrogenase: FGW37_08085.
(2) D-Glucono-1,5-lactone 6-phosphate => 6-Phospho-D-gluconate. D-Glucono-1,5-lactone 6-phosphate + H2O <=> 6-Phospho-D-gluconate (R02035, EC 3.1.1.31). Catalysed by 6-phosphogluconolactonase: pgl (FGW37_08095).
(3) 6-Phospho-D-gluconate => D-Ribulose 5-phosphate. 6-Phospho-D-gluconate + NADP+ <=> D-Ribulose 5-phosphate + CO2 + NADPH + H+ (R01528, EC 1.1.1.44). Catalysed by 6-phosphogluconate dehydrogenase: gnd (FGW37_16580), gndA (FGW37_28700). Alternatively: 6-Phospho-D-gluconate + NAD+ <=> D-Ribulose 5-phosphate + CO2 + NADH + H+ (R10221, EC 1.1.1.343). Catalysed by 6-phosphogluconate dehydrogenase: gnd, gndA.
(4) D-Ribulose 5-phosphate <=> D-Xylulose 5-phosphate (R01529, EC 5.1.3.1). Catalysed by ribulose-phosphate 3-epimerase: rpe (FGW37_05855).
(5) From the product of step 3: D-Ribulose 5-phosphate <=> D-Ribose 5-phosphate. D-Ribose 5-phosphate <=> D-Ribulose 5-phosphate (R01056, EC 5.3.1.6). Catalysed by ribose 5-phosphate isomerase B: FGW37_11100.
(6) D-Ribose 5-phosphate + D-Xylulose 5-phosphate <=> Sedoheptulose 7-phosphate + D-Glyceraldehyde 3-phosphate. Sedoheptulose 7-phosphate + D-Glyceraldehyde 3-phosphate <=> D-Ribose 5-phosphate + D-Xylulose 5-phosphate (R01641, EC 2.2.1.1). Catalysed by transketolase: FGW37_08075.
(7) Sedoheptulose 7-phosphate + D-Glyceraldehyde 3-phosphate <=> D-Erythrose 4-phosphate + D-Fructose 6-phosphate (R08575, EC 2.2.1.2). Catalysed by transaldolase: tal (FGW37_08080), FGW37_17505, FGW37_17510, FGW37_24770, tal (FGW37_24795).
(8) D-Erythrose 4-phosphate + D-Xylulose 5-phosphate <=> D-Fructose 6-phosphate + D-Glyceraldehyde 3-phosphate. D-Fructose 6-phosphate + D-Glyceraldehyde 3-phosphate <=> D-Erythrose 4-phosphate + D-Xylulose 5-phosphate (R01067, EC 2.2.1.1). Catalysed by transketolase: FGW37_08075.
(9) D-Fructose 6-phosphate <=> alpha-D-Glucose 6-phosphate. alpha-D-Glucose 6-phosphate <=> D-Fructose 6-phosphate (R13199, EC 5.3.1.9). Catalysed by glucose-6-phosphate isomerase: FGW37_08100.
(10) alpha-D-Glucose 6-phosphate <=> beta-D-Glucose 6-phosphate (R02739, EC 5.3.1.9). Catalysed by glucose-6-phosphate isomerase: FGW37_08100.

Glycolysis (Embden-Meyerhof pathway), glucose => pyruvate (module M00001, complete in this genome)
(1) alpha-D-Glucose => alpha-D-Glucose 6-phosphate. ATP + alpha-D-Glucose <=> ADP + alpha-D-Glucose 6-phosphate (R01786, EC 2.7.1.2). Catalysed by glucokinase: FGW37_08950, FGW37_19335, FGW37_26005, FGW37_28605, FGW37_31160. Alternatively: Polyphosphate + alpha-D-Glucose <=> Polyphosphate + alpha-D-Glucose 6-phosphate (R02189, EC 2.7.1.63). Catalysed by polyphosphate glucokinase: FGW37_21135.
(2) alpha-D-Glucose 6-phosphate <=> D-Fructose 6-phosphate. Reaction R13199 (FGW37_08100), as in step 9 of module M00004.
(3) D-Fructose 6-phosphate => D-Fructose 1,6-bisphosphate. ATP + D-Fructose 6-phosphate <=> ADP + D-Fructose 1,6-bisphosphate (R00756, EC 2.7.1.11). Catalysed by ATP-dependent phosphofructokinase / diphosphate-dependent phosphofructokinase: FGW37_03960, FGW37_08915, FGW37_22845.
(4) D-Fructose 1,6-bisphosphate <=> Glycerone phosphate + D-Glyceraldehyde 3-phosphate (R01068, EC 4.1.2.13). Catalysed by fructose-bisphosphate aldolase, class II: fbaA (FGW37_15430), FGW37_19320.
(5) Glycerone phosphate <=> D-Glyceraldehyde 3-phosphate. D-Glyceraldehyde 3-phosphate <=> Glycerone phosphate (R01015, EC 5.3.1.1). Catalysed by triosephosphate isomerase (TIM): FGW37_08115.
(6) D-Glyceraldehyde 3-phosphate <=> 3-Phospho-D-glyceroyl phosphate. D-Glyceraldehyde 3-phosphate + Orthophosphate + NAD+ <=> 3-Phospho-D-glyceroyl phosphate + NADH + H+ (R01061, EC 1.2.1.12). Catalysed by glyceraldehyde 3-phosphate dehydrogenase (phosphorylating): gap (FGW37_08125), gap (FGW37_30065), FGW37_31165.
(7) 3-Phospho-D-glyceroyl phosphate <=> 3-Phospho-D-glycerate. ATP + 3-Phospho-D-glycerate <=> ADP + 3-Phospho-D-glyceroyl phosphate (R01512, EC 2.7.2.3). Catalysed by phosphoglycerate kinase: FGW37_08120.
(8) 3-Phospho-D-glycerate <=> 2-Phospho-D-glycerate. 2-Phospho-D-glycerate <=> 3-Phospho-D-glycerate (R01518, EC 5.4.2.11). Catalysed by 2,3-bisphosphoglycerate-dependent phosphoglycerate mutase: FGW37_19095.
(9) 2-Phospho-D-glycerate <=> Phosphoenolpyruvate. 2-Phospho-D-glycerate <=> Phosphoenolpyruvate + H2O (R00658, EC 4.2.1.11). Catalysed by enolase 1/2/3: FGW37_12915.
(10) Phosphoenolpyruvate => Pyruvate. ATP + Pyruvate <=> ADP + Phosphoenolpyruvate (R00200, EC 2.7.1.40). Catalysed by pyruvate kinase: pyk (FGW37_08365), pyk (FGW37_22830).

Citrate cycle (TCA cycle, Krebs cycle) (module M00009, complete in this genome)
(1) Acetyl-CoA + Oxaloacetate <=> Citrate. Citrate + CoA <=> Acetyl-CoA + H2O + Oxaloacetate (R00351, EC 2.3.3.1). Catalysed by citrate synthase: FGW37_03195, FGW37_11510, FGW37_19715, FGW37_24540, FGW37_24545.
(2) Citrate => Isocitrate. Citrate <=> cis-Aconitate + H2O (R01325, EC 4.2.1.3). Catalysed by aconitate hydratase A / 2-methylisocitrate dehydratase: acnA (FGW37_03180), acnA (FGW37_25125). Then: Isocitrate <=> cis-Aconitate + H2O (R01900, EC 4.2.1.3). Catalysed by aconitate hydratase A / 2-methylisocitrate dehydratase: acnA. Alternatively: Citrate <=> Isocitrate (R01324, EC 4.2.1.3). Catalysed by aconitate hydratase A / 2-methylisocitrate dehydratase: acnA.
(3) Isocitrate => 2-Oxoglutarate. Isocitrate + NADP+ <=> Oxalosuccinate + NADPH + H+ (R01899, EC 1.1.1.42). Catalysed by isocitrate dehydrogenase: FGW37_06425, FGW37_20080. Then: Oxalosuccinate <=> 2-Oxoglutarate + CO2 (R00268, EC 1.1.1.42). Catalysed by isocitrate dehydrogenase: FGW37_06425, FGW37_20080. Alternatively: Isocitrate + NADP+ <=> 2-Oxoglutarate + CO2 + NADPH + H+ (R00267, EC 1.1.1.42). Catalysed by isocitrate dehydrogenase: FGW37_06425, FGW37_20080.
(4) 2-Oxoglutarate + Enzyme N6-(lipoyl)lysine => [Dihydrolipoyllysine-residue succinyltransferase] S-succinyldihydrolipoyllysine. 2-Oxoglutarate + Thiamin diphosphate <=> 3-Carboxy-1-hydroxypropyl-ThPP + CO2 (R00621, EC 1.2.4.2). Catalysed by multifunctional 2-oxoglutarate metabolism enzyme: FGW37_22210. Then: 3-Carboxy-1-hydroxypropyl-ThPP + Enzyme N6-(lipoyl)lysine <=> [Dihydrolipoyllysine-residue succinyltransferase] S-succinyldihydrolipoyllysine + Thiamin diphosphate (R03316, EC 1.2.4.2). Catalysed by multifunctional 2-oxoglutarate metabolism enzyme: FGW37_22210. Alternatively: 2-Oxoglutarate + Enzyme N6-(lipoyl)lysine <=> [Dihydrolipoyllysine-residue succinyltransferase] S-succinyldihydrolipoyllysine + CO2 (R01700, EC 1.2.4.2). Catalysed by multifunctional 2-oxoglutarate metabolism enzyme: FGW37_22210.
(5) [Dihydrolipoyllysine-residue succinyltransferase] S-succinyldihydrolipoyllysine => Succinyl-CoA + Enzyme N6-(dihydrolipoyl)lysine. Succinyl-CoA + Enzyme N6-(dihydrolipoyl)lysine <=> CoA + [Dihydrolipoyllysine-residue succinyltransferase] S-succinyldihydrolipoyllysine (R02570, EC 2.3.1.61). Catalysed by multifunctional 2-oxoglutarate metabolism enzyme: FGW37_22210.
(6) Enzyme N6-(dihydrolipoyl)lysine => Enzyme N6-(lipoyl)lysine. Enzyme N6-(dihydrolipoyl)lysine + NAD+ <=> Enzyme N6-(lipoyl)lysine + NADH + H+ (R07618, EC 1.8.1.4). Catalysed by dihydrolipoyl dehydrogenase: lpdA (FGW37_09185), lpdA (FGW37_25565).
  Alternative to steps 4-5: 2-Oxoglutarate <=> Succinyl-CoA. 2 Reduced ferredoxin + Succinyl-CoA + CO2 + 2 H+ <=> 2 Oxidized ferredoxin + 2-Oxoglutarate + CoA (R01197, EC 1.2.7.11, 1.2.7.3). Catalysed by 2-oxoglutarate/2-oxoacid ferredoxin oxidoreductase subunit alpha: FGW37_14495; 2-oxoglutarate/2-oxoacid ferredoxin oxidoreductase subunit beta: FGW37_14500.
(7) Succinyl-CoA <=> Succinate. ATP + Succinate + CoA <=> ADP + Orthophosphate + Succinyl-CoA (R00405, EC 6.2.1.5). Catalysed by succinyl-CoA synthetase alpha subunit: sucD (FGW37_20035); succinyl-CoA synthetase beta subunit: sucC (FGW37_20030).
(8) Succinate <=> Fumarate. Quinone + Succinate <=> Hydroquinone + Fumarate (R02164, EC 1.3.5.1). Catalysed by succinate dehydrogenase flavoprotein subunit: FGW37_11425, FGW37_20220, FGW37_21220; succinate dehydrogenase iron-sulfur subunit: FGW37_11430, FGW37_20215, FGW37_21225; succinate dehydrogenase cytochrome b subunit: FGW37_11420, sdhC (FGW37_20230); succinate dehydrogenase membrane anchor subunit: FGW37_20225.
(9) Fumarate <=> (S)-Malate. (S)-Malate <=> Fumarate + H2O (R01082, EC 4.2.1.2). Catalysed by fumarate hydratase, class I: FGW37_21085; fumarate hydratase, class II: FGW37_21075.
(10) (S)-Malate <=> Oxaloacetate. (S)-Malate + NAD+ <=> Oxaloacetate + NADH + H+ (R00342, EC 1.1.1.37). Catalysed by malate dehydrogenase: FGW37_20090.

Glycine cleavage system (module M00621, complete in this genome)
(1) Glycine + Lipoylprotein <=> [Protein]-S8-aminomethyldihydrolipoyllysine + CO2 (R03425, EC 1.4.4.2). Catalysed by glycine cleavage system P protein (glycine dehydrogenase): gcvP (FGW37_04730).
(2) [Protein]-S8-aminomethyldihydrolipoyllysine + Tetrahydrofolate <=> Dihydrolipoylprotein + 5,10-Methylenetetrahydrofolate + Ammonia (R04125, EC 2.1.2.10). Catalysed by glycine cleavage system T protein (aminomethyltransferase): gcvT (FGW37_23050).
(3) Dihydrolipoylprotein => Lipoylprotein. Dihydrolipoylprotein + NAD+ <=> Lipoylprotein + NADH + H+ (R03815, EC 1.8.1.4). Catalysed by dihydrolipoyl dehydrogenase: lpdA.
(4) From the substrate of step 2: Glycine + Tetrahydrofolate => Ammonia + 5,10-Methylenetetrahydrofolate. Glycine + Tetrahydrofolate + NAD+ <=> 5,10-Methylenetetrahydrofolate + Ammonia + CO2 + NADH + H+ (R01221, EC 1.4.1.27). Catalysed by glycine cleavage system P protein (glycine dehydrogenase): gcvP; dihydrolipoyl dehydrogenase: lpdA; glycine cleavage system T protein (aminomethyltransferase): gcvT; glycine cleavage system H protein: gcvH (FGW37_23045).

Serine biosynthesis, glycerate-3P => serine (module M00020, complete in this genome)
(1) 3-Phospho-D-glycerate => 3-Phosphonooxypyruvate. 3-Phospho-D-glycerate + NAD+ <=> 3-Phosphonooxypyruvate + NADH + H+ (R01513, EC 1.1.1.95). Catalysed by D-3-phosphoglycerate dehydrogenase / 2-oxoglutarate reductase: FGW37_01415, serA (FGW37_17830), FGW37_23245.
(2) 3-Phosphonooxypyruvate => O-Phospho-L-serine. O-Phospho-L-serine + 2-Oxoglutarate <=> 3-Phosphonooxypyruvate + L-Glutamate (R04173, EC 2.6.1.52). Catalysed by phosphoserine aminotransferase: serC (FGW37_19670).
(3) O-Phospho-L-serine => L-Serine. O-Phospho-L-serine + H2O <=> L-Serine + Orthophosphate (R00582, EC 3.1.3.3). Catalysed by phosphoserine phosphatase: serB (FGW37_07640), FGW37_16805.

Propanoyl-CoA metabolism, propanoyl-CoA => succinyl-CoA (module M00741, complete in this genome)
(1) Propanoyl-CoA => (S)-Methylmalonyl-CoA. ATP + Propanoyl-CoA + HCO3- <=> ADP + Orthophosphate + (S)-Methylmalonyl-CoA (R01859, EC 6.4.1.3). Catalysed by acetyl-CoA/propionyl-CoA/long-chain acyl-CoA carboxylase, biotin carboxylase, biotin carboxyl carrier protein: FGW37_20565, FGW37_31705; propionyl-CoA/long-chain acyl-CoA carboxylase carboxyl transferase subunit: FGW37_20625; acyl-CoA carboxylase epsilon subunit: FGW37_20620.
(2) (S)-Methylmalonyl-CoA => (R)-Methylmalonyl-CoA. (R)-Methylmalonyl-CoA <=> (S)-Methylmalonyl-CoA (R02765, EC 5.1.99.1). Catalysed by methylmalonyl-CoA/ethylmalonyl-CoA epimerase: mce (FGW37_22710).
(3) (R)-Methylmalonyl-CoA <=> Succinyl-CoA (R00833, EC 5.4.99.2). Catalysed by methylmalonyl-CoA mutase: scpA (FGW37_04520), mutA (FGW37_04525); methylmalonyl-CoA mutase, N-terminal domain: FGW37_20265.

Cysteine biosynthesis, serine => cysteine (module M00021, complete in this genome)
(1) L-Serine => O-Acetyl-L-serine. L-Serine + Acetyl-CoA <=> O-Acetyl-L-serine + CoA (R00586, EC 2.3.1.30). Catalysed by serine O-acetyltransferase: FGW37_17565.
(2) O-Acetyl-L-serine + Hydrogen sulfide => L-Cysteine. O-Acetyl-L-serine + Hydrogen sulfide <=> L-Cysteine + Acetate (R00897, EC 2.5.1.47). Catalysed by cysteine synthase: FGW37_17550.

Phosphate acetyltransferase-acetate kinase pathway, acetyl-CoA => acetate (module M00579, complete in this genome)
(1) Acetyl-CoA <=> Acetyl phosphate. Acetyl-CoA + Orthophosphate <=> CoA + Acetyl phosphate (R00230, EC 2.3.1.8). Catalysed by phosphate acetyltransferase: FGW37_22840.
(2) Acetyl phosphate <=> Acetate. ATP + Acetate <=> ADP + Acetyl phosphate (R00315, EC 2.7.2.1). Catalysed by acetate kinase: FGW37_22835.

Reductive pentose phosphate cycle (Calvin cycle) (module M00165, partly present)
(1) CO2 + D-Ribulose 1,5-bisphosphate => 3-Phospho-D-glycerate. Reaction R00024. No gene is listed for this step.
(2) 3-Phospho-D-glycerate <=> 3-Phospho-D-glyceroyl phosphate. Reaction R01512 (FGW37_08120), as in step 7 of module M00001.
(3) 3-Phospho-D-glyceroyl phosphate <=> D-Glyceraldehyde 3-phosphate. Reaction R01061 (gap, FGW37_31165), as in step 6 of module M00001.
(4) D-Glyceraldehyde 3-phosphate <=> Glycerone phosphate. Reaction R01015 (FGW37_08115), as in step 5 of module M00001.
(5) D-Glyceraldehyde 3-phosphate + Glycerone phosphate <=> D-Fructose 1,6-bisphosphate. Reaction R01068 (fbaA, FGW37_19320), as in step 4 of module M00001.
(6) D-Fructose 1,6-bisphosphate => D-Fructose 6-phosphate. D-Fructose 1,6-bisphosphate + H2O <=> D-Fructose 6-phosphate + Orthophosphate (R00762, EC 3.1.3.11). Catalysed by fructose-1,6-bisphosphatase II: glpX (FGW37_21100).
(7) D-Fructose 6-phosphate + D-Glyceraldehyde 3-phosphate <=> D-Erythrose 4-phosphate + D-Xylulose 5-phosphate. Reaction R01067 (FGW37_08075), as in step 8 of module M00004.
(8) D-Erythrose 4-phosphate + Glycerone phosphate => Sedoheptulose 1,7-bisphosphate. Sedoheptulose 1,7-bisphosphate <=> Glycerone phosphate + D-Erythrose 4-phosphate (R01829, EC 4.1.2.13). Catalysed by fructose-bisphosphate aldolase, class II: fbaA, FGW37_19320.
(9) From the product of step 7: D-Erythrose 4-phosphate + D-Fructose 6-phosphate <=> Sedoheptulose 7-phosphate + D-Glyceraldehyde 3-phosphate. Reaction R08575 (tal, FGW37_17505, FGW37_17510, FGW37_24770), as in step 7 of module M00004.
(10) From the product of step 8: Sedoheptulose 1,7-bisphosphate => Sedoheptulose 7-phosphate. Reaction R01845. No gene is listed for this step.
(11) Sedoheptulose 7-phosphate + D-Glyceraldehyde 3-phosphate <=> D-Ribose 5-phosphate + D-Xylulose 5-phosphate. Reaction R01641 (FGW37_08075), as in step 6 of module M00004.
(12) D-Ribose 5-phosphate <=> D-Ribulose 5-phosphate. Reaction R01056 (FGW37_11100), as in step 5 of module M00004.
(13) From the product of step 11: D-Xylulose 5-phosphate <=> D-Ribulose 5-phosphate. Reaction R01529 (rpe), as in step 4 of module M00004.
(14) D-Ribulose 5-phosphate => D-Ribulose 1,5-bisphosphate. Reaction R01523. No gene is listed for this step.

Reductive citrate cycle (Arnon-Buchanan cycle) (module M00173, partly present)
(1) Acetyl-CoA <=> Pyruvate. 2 Reduced ferredoxin + Acetyl-CoA + CO2 + 2 H+ <=> 2 Oxidized ferredoxin + Pyruvate + CoA (R01196, EC 1.2.7.11). Catalysed by 2-oxoglutarate/2-oxoacid ferredoxin oxidoreductase subunit alpha: FGW37_14495; 2-oxoglutarate/2-oxoacid ferredoxin oxidoreductase subunit beta: FGW37_14500.
(2) Pyruvate => Phosphoenolpyruvate. ATP + Pyruvate + Orthophosphate <=> AMP + Phosphoenolpyruvate + Diphosphate (R00206, EC 2.7.9.1). Catalysed by pyruvate, orthophosphate dikinase: FGW37_01340, FGW37_10445.
(3) Phosphoenolpyruvate => Oxaloacetate. Orthophosphate + Oxaloacetate <=> H2O + Phosphoenolpyruvate + CO2 (R00345, EC 4.1.1.31). Catalysed by phosphoenolpyruvate carboxylase: FGW37_13090.
(4) Oxaloacetate <=> (S)-Malate. Reaction R00342 (FGW37_20090), as in step 10 of module M00009.
(5) (S)-Malate <=> Fumarate. Reaction R01082 (FGW37_21085, FGW37_21075), as in step 9 of module M00009.
(6) Fumarate <=> Succinate. Reaction R02164 (FGW37_11425, FGW37_20220, FGW37_21220, FGW37_11430, FGW37_20215, FGW37_21225, FGW37_11420, sdhC, FGW37_20225), as in step 8 of module M00009.
(7) Succinate <=> Succinyl-CoA. Reaction R00405 (sucD, sucC), as in step 7 of module M00009.
(8) Succinyl-CoA <=> 2-Oxoglutarate. Reaction R01197 (FGW37_14495, FGW37_14500), as in the alternative to steps 4-5 of module M00009.
(9) 2-Oxoglutarate <=> Isocitrate. Reaction R00267 (FGW37_06425, FGW37_20080), as in step 3 of module M00009.
(10) Isocitrate => cis-Aconitate. Reaction R01900 (acnA), as in step 2 of module M00009.
(11) cis-Aconitate => Citrate. Reaction R01325 (acnA), as in step 2 of module M00009.
(12) Citrate => (3S)-Citryl-CoA. Reaction R01322. No gene is listed for this step.
(13) (3S)-Citryl-CoA => Oxaloacetate + Acetyl-CoA. Reaction R00354. No gene is listed for this step.

Semi-phosphorylative Entner-Doudoroff pathway, gluconate => glycerate-3P (module M00308, partly present)
(1) D-Gluconic acid => 2-Dehydro-3-deoxy-D-gluconate. Reaction R01538. No gene is listed for this step.
(2) 2-Dehydro-3-deoxy-D-gluconate => 2-Dehydro-3-deoxy-6-phospho-D-gluconate. ATP + 2-Dehydro-3-deoxy-D-gluconate <=> ADP + 2-Dehydro-3-deoxy-6-phospho-D-gluconate (R01541, EC 2.7.1.45). Catalysed by 2-dehydro-3-deoxygluconokinase: FGW37_20825.
(3) 2-Dehydro-3-deoxy-6-phospho-D-gluconate <=> D-Glyceraldehyde 3-phosphate + Pyruvate (R05605, EC 4.1.2.14). Catalysed by 2-dehydro-3-deoxyphosphogluconate aldolase / (4S)-4-hydroxy-2-oxoglutarate aldolase: eda (FGW37_09725).
(4) D-Glyceraldehyde 3-phosphate <=> 3-Phospho-D-glyceroyl phosphate. Reaction R01061 (gap, FGW37_31165), as in step 6 of module M00001.
(5) 3-Phospho-D-glyceroyl phosphate <=> 3-Phospho-D-glycerate. Reaction R01512 (FGW37_08120), as in step 7 of module M00001.

Further reactions
  Acetyl-CoA => Malonyl-CoA. ATP + Acetyl-CoA + HCO3- <=> ADP + Orthophosphate + Malonyl-CoA (R00742, EC 6.4.1.2). Catalysed by acetyl-CoA/propionyl-CoA/long-chain acyl-CoA carboxylase, biotin carboxylase, biotin carboxyl carrier protein: FGW37_20565, FGW37_31705.
  3-Hydroxypropionyl-CoA => Propenoyl-CoA. 3-Hydroxypropionyl-CoA <=> Propenoyl-CoA + H2O (R03045, EC 4.2.1.17). Catalysed by 3-hydroxyacyl-CoA dehydrogenase / enoyl-CoA hydratase / 3-hydroxybutyryl-CoA epimerase: FGW37_26950.
  Crotonoyl-CoA <=> (S)-3-Hydroxybutanoyl-CoA. (S)-3-Hydroxybutanoyl-CoA <=> Crotonoyl-CoA + H2O (R03026, EC 4.2.1.17). Catalysed by 3-hydroxyacyl-CoA dehydrogenase / enoyl-CoA hydratase / 3-hydroxybutyryl-CoA epimerase: FGW37_26950.
  (S)-3-Hydroxybutanoyl-CoA <=> Acetoacetyl-CoA. (S)-3-Hydroxybutanoyl-CoA + NAD+ <=> Acetoacetyl-CoA + NADH + H+ (R01975, EC 1.1.1.35). Catalysed by 3-hydroxyacyl-CoA dehydrogenase / enoyl-CoA hydratase / 3-hydroxybutyryl-CoA epimerase: FGW37_26950.
  Acetoacetyl-CoA <=> Acetyl-CoA. 2 Acetyl-CoA <=> CoA + Acetoacetyl-CoA (R00238, EC 2.3.1.9). Catalysed by acetyl-CoA C-acetyltransferase: FGW37_03515, FGW37_12850, FGW37_22715, FGW37_26955.
  Crotonoyl-CoA => (2S)-Ethylmalonyl-CoA. (2S)-Ethylmalonyl-CoA + NADP+ <=> Crotonoyl-CoA + CO2 + NADPH + H+ (R09291, EC 1.3.1.85). Catalysed by crotonyl-CoA carboxylase/reductase: ccrA (FGW37_32970).
  (2S)-Ethylmalonyl-CoA <=> (2R)-Ethylmalonyl-CoA (R09979, EC 5.1.99.1). Catalysed by methylmalonyl-CoA/ethylmalonyl-CoA epimerase: mce.
  (2R)-Ethylmalonyl-CoA <=> (2S)-Methylsuccinyl-CoA (R09292, EC 5.4.99.63). Catalysed by ethylmalonyl-CoA mutase: FGW37_26430.
  Hydrogen peroxide => Oxygen. 2 Hydrogen peroxide <=> Oxygen + 2 H2O (R00009, EC 1.11.1.6). Catalysed by catalase: FGW37_21050, FGW37_21805, FGW37_28425, FGW37_32390.
  Glycine => L-Serine. 5,10-Methylenetetrahydrofolate + Glycine + H2O <=> Tetrahydrofolate + L-Serine (R00945, EC 2.1.2.1). Catalysed by glycine hydroxymethyltransferase: FGW37_22555, FGW37_23040.
  (S)-Malate <=> Pyruvate. (S)-Malate + NAD+ <=> Pyruvate + CO2 + NADH + H+ (R00214, EC 1.1.1.38). Catalysed by malate dehydrogenase (oxaloacetate-decarboxylating): FGW37_12290, FGW37_22155, FGW37_28895.
  Acetate => Acetyl-CoA. ATP + Acetate + CoA <=> AMP + Diphosphate + Acetyl-CoA (R00235, EC 6.2.1.1). Catalysed by acetyl-CoA synthetase: acs (FGW37_17940), FGW37_25845.
  10-Formyltetrahydrofolate => 5,10-Methenyltetrahydrofolate. 5,10-Methenyltetrahydrofolate + H2O <=> 10-Formyltetrahydrofolate + H+ (R01655, EC 3.5.4.9). Catalysed by methylenetetrahydrofolate dehydrogenase (NADP+) / methenyltetrahydrofolate cyclohydrolase: FGW37_20070.
  5,10-Methenyltetrahydrofolate => 5,10-Methylenetetrahydrofolate. 5,10-Methylenetetrahydrofolate + NADP+ <=> 5,10-Methenyltetrahydrofolate + NADPH (R01220, EC 1.5.1.5). Catalysed by methylenetetrahydrofolate dehydrogenase (NADP+) / methenyltetrahydrofolate cyclohydrolase: FGW37_20070.
  5,10-Methylenetetrahydrofolate => 5-Methyltetrahydrofolate. 5-Methyltetrahydrofolate + NAD+ <=> 5,10-Methylenetetrahydrofolate + NADH + H+ (R07168, EC 1.5.1.54). Catalysed by methylenetetrahydrofolate reductase (NADH): metF (FGW37_08840), metF (FGW37_16190).
  3-Oxopropanoate => Acetyl-CoA. 3-Oxopropanoate + CoA + NAD+ <=> Acetyl-CoA + CO2 + NADH + H+ (R00705, EC 1.2.1.18, 1.2.1.27). Catalysed by malonate-semialdehyde dehydrogenase (acetylating) / methylmalonate-semialdehyde dehydrogenase: FGW37_11460.
  3-Oxopropanoate => Acetyl-CoA. 3-Oxopropanoate + CoA + NADP+ <=> Acetyl-CoA + CO2 + NADPH + H+ (R00706, EC 1.2.1.18). Catalysed by malonate-semialdehyde dehydrogenase (acetylating) / methylmalonate-semialdehyde dehydrogenase: FGW37_11460.
  D-Ribose 5-phosphate <=> 5-Phospho-alpha-D-ribose 1-diphosphate. ATP + D-Ribose 5-phosphate <=> AMP + 5-Phospho-alpha-D-ribose 1-diphosphate (R01049, EC 2.7.6.1). Catalysed by ribose-phosphate pyrophosphokinase: FGW37_13055.
  L-Glutamate => L-threo-3-Methylaspartate. L-threo-3-Methylaspartate <=> L-Glutamate (R00262, EC 5.4.99.1). Catalysed by methylaspartate mutase epsilon subunit: FGW37_02645.
  (Z)-But-2-ene-1,2,3-tricarboxylate <=> (2S,3R)-3-Hydroxybutane-1,2,3-tricarboxylate. (2S,3R)-3-Hydroxybutane-1,2,3-tricarboxylate <=> (Z)-But-2-ene-1,2,3-tricarboxylate + H2O (R04425, EC 4.2.1.99). Catalysed by aconitate hydratase A / 2-methylisocitrate dehydratase: acnA.
  Isocitrate => Glyoxylate. Isocitrate <=> Succinate + Glyoxylate (R00479, EC 4.1.3.1). Catalysed by isocitrate/methylisocitrate lyase: aceA (FGW37_30250).
  Pyruvate => Acetyl-CoA. Pyruvate + CoA + NAD+ <=> Acetyl-CoA + CO2 + NADH + H+ (R00209, EC 1.2.1.104). Catalysed by pyruvate dehydrogenase E1 component: aceE (FGW37_01085), aceE (FGW37_10145); dihydrolipoyl dehydrogenase: lpdA; pyruvate dehydrogenase E2 component (dihydrolipoyllysine-residue acetyltransferase): sucB (FGW37_09190).
  Crotonoyl-CoA => Butanoyl-CoA. Butanoyl-CoA + NADP+ <=> Crotonoyl-CoA + NADPH + H+ (R09738, EC 1.3.1.86). Catalysed by crotonyl-CoA reductase: ccrA (FGW37_26435).
  (S)-3-Hydroxybutanoyl-CoA <=> Acetoacetyl-CoA. (S)-3-Hydroxybutanoyl-CoA + NADP+ <=> Acetoacetyl-CoA + NADPH + H+ (R01976, EC 1.1.1.157). Catalysed by 3-hydroxybutyryl-CoA dehydrogenase: FGW37_06470, FGW37_16100, FGW37_22640, FGW37_26445, FGW37_30260.
  2-Oxoglutarate => Succinyl-CoA. 2-Oxoglutarate + CoA + NAD+ <=> Succinyl-CoA + CO2 + NADH + H+ (R08549, EC 1.2.1.105). Catalysed by dihydrolipoyl dehydrogenase: lpdA; multifunctional 2-oxoglutarate metabolism enzyme: FGW37_22210.
  alpha-D-Glucose 6-phosphate <=> beta-D-Fructose 6-phosphate (R02740, EC 5.3.1.9). Catalysed by glucose-6-phosphate isomerase: FGW37_08100.
  L-Serine => Ammonia + Pyruvate. L-Serine <=> Pyruvate + Ammonia (R00220, EC 4.3.1.17, 4.3.1.19). Catalysed by L-serine dehydratase: FGW37_23035; threonine dehydratase: FGW37_20745, FGW37_30825.
  D-Gluconic acid => 6-Phospho-D-gluconate. ATP + D-Gluconic acid <=> ADP + 6-Phospho-D-gluconate (R01737, EC 2.7.1.12). Catalysed by gluconokinase: FGW37_20335.
  Formaldehyde => Formate. S-(Hydroxymethyl)glutathione + NAD+ <=> S-Formylglutathione + NADH + H+ (R06983, EC 1.1.1.284). Catalysed by S-(hydroxymethyl)glutathione dehydrogenase / alcohol dehydrogenase: FGW37_06980, FGW37_09760.

Modules complete in this genome
  Serine biosynthesis, glycerate-3P => serine (M00020)
  Cysteine biosynthesis, serine => cysteine (M00021)
  Citrate cycle, first carbon oxidation, oxaloacetate => 2-oxoglutarate (M00010)
  Citrate cycle, second carbon oxidation, 2-oxoglutarate => oxaloacetate (M00011)
  Glyoxylate cycle (M00012)
  Glycolysis, core module involving three-carbon compounds (M00002)
  Pentose phosphate pathway (Pentose phosphate cycle) (M00004)
  PRPP biosynthesis, ribose-5P => PRPP (M00005)
  Pentose phosphate pathway, oxidative phase, glucose-6P => ribulose-5P (M00006)
  Glycolysis (Embden-Meyerhof pathway), glucose => pyruvate (M00001)
  Pentose phosphate pathway, non-oxidative phase, fructose-6P => ribose-5P (M00007)
  Citrate cycle (TCA cycle, Krebs cycle) (M00009)
  Propanoyl-CoA metabolism, propanoyl-CoA => succinyl-CoA (M00741)
  Glycine cleavage system (M00621)
  Phosphate acetyltransferase-acetate kinase pathway, acetyl-CoA => acetate (M00579)
  CAM (Crassulacean acid metabolism), dark (M00168)
  Pyruvate oxidation, pyruvate => acetyl-CoA (M00307)
